superpathway of glucose and xylose degradation in Pseudomonas putida KT2440
Subsystem of RA11 (SystemsBioinformatics/pub-data), a genome-scale metabolic model of Pseudomonas putida KT2440. It holds 7 reactions and 10 genes.

1. transketolase;D-fructose 6-phosphate:D-glyceraldehyde-3-phosphate glycolaldehydetransferase, EC 2.2.1.1
   D-erythrose 4-phosphate + D-xylulose 5-phosphate <=> beta-D-fructofuranose 6-phosphate + D-glyceraldehyde 3-phosphate  (system)
   Genes: PP_4965

2. glyceraldehyde-3-phosphate dehydrogenase;glyceraldehyde 3-phosphate dehydrogenase;NAD+-dependent glyceraldehyde-3-phosphate dehydrogenase;NAD-dependent glyceraldehyde-3-phosphate dehydrogenase, EC 1.2.1.12
   D-glyceraldehyde 3-phosphate + NAD+ + phosphate <=> 3-phospho-D-glyceroyl-phosphate + NADH + H+  (system)
   Genes: PP_1009 or PP_2149

3. phosphoglycerate kinase;3-phosphoglycerate kinase, EC 2.7.2.3
   ATP + 3-phospho-D-glycerate <=> ADP + 3-phospho-D-glyceroyl-phosphate  (system)
   Genes: PP_4963

4. 2,3-bisphosphoglycerate-independent phosphoglycerate mutase;cofactor-independent phosphoglycerate mutase;2,3-bisphosphoglycerate-dependent phosphoglycerate mutase, EC 5.4.2.12
   2-phospho-D-glycerate <=> 3-phospho-D-glycerate  (system)
   Genes: PP_5056

5. enolase;phosphoglycerate enolase;phosphopyruvate hydratase, EC 4.2.1.11
   2-phospho-D-glycerate <=> phosphoenolpyruvate + H2O  (system)
   Genes: PP_1612

6. pyruvate kinase, EC 2.7.1.40
   ADP + phosphoenolpyruvate + H+ => ATP + pyruvate  (system)
   Genes: PP_1362 or PP_4301

7. D-lactate dehydrogenase, EC 1.1.1.28
   NADH + H+ + pyruvate => (R)-lactate + NAD+  (system)
   Genes: PP_1649 or PP_3225